One subsystem of Gut microbiome atlas model msp_0986, a genome-scale metabolic model of Coprococcus catus (metagenomic species pangenome msp_0986): 71 reactions.
The model file names no subsystems; reactions are grouped by the subsystem or pathway that their identifiers have in BiGG, VMH, KEGG or MetaCyc, so a group may be only a fragment of its pathway.

1. ATP phosphohydrolase (protein-secreting), EC 3.6.1.3, 3.6.1.5, 3.6.1.8, 3.6.1.15, 3.6.3.1, 3.6.3.2, 3.6.3.3, 3.6.3.4, 3.6.3.5, 3.6.3.6, 3.6.3.7, 3.6.3.8, 3.6.3.9, 3.6.3.10, 3.6.3.11, 3.6.3.12, 3.6.3.14, 3.6.3.15, 3.6.3.16, 3.6.3.17, 3.6.3.18, 3.6.3.19, 3.6.3.20, 3.6.3.21, 3.6.3.22, 3.6.3.23, 3.6.3.24, 3.6.3.25, 3.6.3.26, 3.6.3.27, 3.6.3.28, 3.6.3.29, 3.6.3.30, 3.6.3.31, 3.6.3.32, 3.6.3.33, 3.6.3.34, 3.6.3.35, 3.6.3.36, 3.6.3.37, 3.6.3.38, 3.6.3.39, 3.6.3.40, 3.6.3.41, 3.6.3.42, 3.6.3.43, 3.6.3.44, 3.6.3.46, 3.6.3.47, 3.6.3.48, 3.6.3.49, 3.6.3.50, 3.6.3.51, 3.6.3.52, 3.6.3.53, 3.6.4.1, 3.6.4.2, 3.6.4.3, 3.6.4.4, 3.6.4.5, 3.6.4.6, 3.6.4.7, 3.6.4.8, 3.6.4.9, 3.6.4.10, 3.6.4.11, 3.6.1.-
   H2O + ATP -> ADP + Phosphate + H+  (cytosol)

2. ATP pyrophosphohydrolase, EC 3.6.1.8
   H2O + ATP -> PPi + AMP  (cytosol)

3. ATP pyrophosphate-lyase (cyclizing), EC 4.6.1.1
   ATP -> PPi + cAMP  (cytosol)

4. ATP:AMP phosphotransferase, EC 2.7.4.3
   ATP + AMP <-> 2 ADP  (cytosol)

5. Urea amidohydrolase, EC 3.5.1.5
   H2O + 2 H+ + Urea -> CO2 + 2 NH3  (cytosol)

6. ATP:carbamate phosphotransferase, EC 2.7.2.2
   ATP + CO2 + NH3 <-> ADP + H+ + Carbamoylphosphate  (cytosol)

7. AMP phosphoribohydrolase, EC 3.2.2.4
   H2O + AMP <-> ribose-5-phosphate + Adenine  (cytosol)

8. AMP:pyrophosphate phosphoribosyltransferase, EC 2.4.2.7, 2.4.2.8
   PRPP + Adenine -> PPi + AMP  (cytosol)

9. Adenine aminohydrolase, EC 3.5.4.2
   H2O + H+ + Adenine -> NH3 + HYXN  (cytosol)

10. IMP:pyrophosphate phosphoribosyltransferase, EC 2.4.2.8
   PRPP + HYXN -> PPi + IMP  (cytosol)

11. Inosine 5'-monophosphate phosphohydrolase, EC 3.1.3.5, 3.1.3.5
   H2O + IMP -> Phosphate + H+ + Inosine  (cytosol)

12. inosine:orthophosphate ribosyltransferase, EC 2.4.2.1, 2.4.2.15
   Phosphate + H+ + Inosine <-> HYXN + Ribose 1-phosphate  (cytosol)

13. Xanthine:NAD+ oxidoreductase, EC 1.17.1.4, 1.1.1.204
   H2O + NAD + HYXN <-> NADH + H+ + XAN  (cytosol)

14. xanthine:NAD+ oxidoreductase, EC 1.17.1.4, 1.1.1.204
   H2O + NAD + XAN -> NADH + H+ + Urate  (cytosol)

15. XMP:pyrophosphate phosphoribosyltransferase, EC 2.4.2.22, 2.4.2.8
   PRPP + XAN -> PPi + XMP  (cytosol)

16. IMP:NAD+ oxidoreductase, EC 1.1.1.205
   H2O + NAD + IMP <-> NADH + H+ + XMP  (cytosol)

17. Xanthosine-5'-phosphate:ammonia ligase (AMP-forming), EC 6.3.4.1, 6.3.5.2
   ATP + NH3 + XMP <-> PPi + AMP + H+ + GMP  (cytosol)

18. ATP:(d)GMP phosphotransferase, EC 2.7.4.8
   ATP + GMP <-> ADP + GDP  (cytosol)

19. Guanosine 5'-monophosphate phosphohydrolase, EC 3.1.3.5, 3.1.3.5
   H2O + GMP -> Phosphate + H+ + Guanosine  (cytosol)

20. guanosine:orthophosphate ribosyltransferase, EC 2.4.2.1, 2.4.2.15
   Phosphate + H+ + Guanosine <-> Guanine + Ribose 1-phosphate  (cytosol)

21. GMP:pyrophosphate phosphoribosyltransferase, EC 2.4.2.7, 2.4.2.8, 2.4.2.22
   PRPP + Guanine -> PPi + GMP  (cytosol)

22. Guanine aminohydrolase, EC 3.5.4.3
   H2O + H+ + Guanine -> NH3 + XAN  (cytosol)

23. Xanthosine:orthophosphate ribosyltransferase, EC 2.4.2.1
   Phosphate + H+ + Xanthosine <-> XAN + Ribose 1-phosphate  (cytosol)

24. Adenosine:orthophosphate ribosyltransferase, EC 2.4.2.1
   Phosphate + H+ + Adenosine <-> Adenine + Ribose 1-phosphate  (cytosol)

25. Deoxyadenosine:orthophosphate ribosyltransferase, EC 2.4.2.1, 2.4.2.4
   Phosphate + H+ + Deoxyadenosine <-> Adenine + deoxyribose-1-phosphate  (cytosol)

26. Deoxyguanosine:orthophosphate ribosyltransferase, EC 2.4.2.1, 2.4.2.4
   Phosphate + H+ + Deoxyguanosine <-> Guanine + deoxyribose-1-phosphate  (cytosol)

27. Deoxyinosine:orthophosphate ribosyltransferase, EC 2.4.2.1, 2.4.2.4
   Phosphate + H+ + Deoxyinosine <-> HYXN + deoxyribose-1-phosphate  (cytosol)

28. Xanthosine-5'-phosphate:L-glutamine amido-ligase (AMP-forming), EC 6.3.5.2
   H2O + ATP + L-Glutamine + XMP -> PPi + AMP + L-Glutamate + H+ + GMP  (cytosol)

29. Xanthosine 5'-phosphate phosphohydrolase, EC 3.1.3.5, 3.1.3.5
   H2O + XMP -> Phosphate + H+ + Xanthosine  (cytosol)

30. IMP:L-aspartate ligase (GDP-forming), EC 6.3.4.4
   GTP + L-Aspartate + IMP <-> Phosphate + GDP + 2 H+ + Adenylosuccinate  (cytosol)

31. N6-(1,2-Dicarboxyethyl)AMP AMP-lyase, EC 4.3.2.2
   Adenylosuccinate <-> AMP + Fumarate  (cytosol)

32. 1-(5'-Phosphoribosyl)-5-amino-4-(N-succinocarboxamide)-imidazole, EC 4.3.2.2
   SAICAR <-> Fumarate + AICAR  (cytosol)

33. Adenosine 5'-monophosphate phosphohydrolase, EC 3.1.3.5, 3.1.3.5
   H2O + AMP -> Phosphate + H+ + Adenosine  (cytosol)

34. P1,P4-Bis(5'-adenosyl) tetraphosphate nucleotidohydrolase, EC 3.6.1.17
   H2O + AppppA -> ATP + AMP  (cytosol)

35. ATP:nucleoside-diphosphate phosphatransferase, EC 2.7.4.6
   ATP + GDP <-> ADP + GTP  (cytosol)

36. ATP:nucleoside-diphosphate phosphatransferase, EC 2.7.4.6
   ATP + NDP <-> ADP + NTP  (cytosol)

37. Guanosine 5'-triphosphate pyrophosphohydrolase, EC 3.6.1.8, 3.6.1.19
   H2O + GTP -> PPi + GMP  (cytosol)

38. ATP:GTP 3'-pyrophosphotransferase, EC 2.7.6.5
   ATP + GTP -> AMP + Guanosine 5'-triphosphate,3'-diphosphate  (cytosol)

39. Guanosine 3'-diphosphate 5'-triphosphate 5'-phosphohydrolase, EC 3.6.1.11, 3.6.1.40
   H2O + Guanosine 5'-triphosphate,3'-diphosphate -> Phosphate + H+ + Guanosine 3',5'-bis(diphosphate)  (cytosol)

40. GTP:pyruvate O2-phosphotransferase, EC 2.7.1.40
   GDP + Phosphoenolpyruvate -> Pyruvate + GTP  (cytosol)

41. GTP pyrophosphate-lyase (cyclizing), EC 4.6.1.1, 4.6.1.2
   GTP -> PPi + cGMP  (cytosol)

42. 3'-Phosphoadenylylsulfate nucleotidohydrolase, EC 3.6.1.9, 3.6.2.2
   H2O + 3-phosphoadenylylsulfate -> Adenosine 3-5-bisphosphate + Sulfate + H+  (cytosol)

43. ATP:nucleoside-diphosphate phosphatransferase, EC 2.7.4.6
   ATP + IDP <-> ADP + ITP  (cytosol)

44. Inosine 5'-triphosphate pyrophosphohydrolase, EC 3.6.1.8, 3.6.1.19
   H2O + ITP -> PPi + IMP  (cytosol)

45. ADPribose ribophosphohydrolase, EC 3.6.1.13
   H2O + ADPribose -> AMP + ribose-5-phosphate  (cytosol)

46. 5-Phosphoribosylamine:pyrophosphate phosphoribosyltransferase, EC 2.4.2.14
   H2O + L-Glutamine + PRPP -> PPi + L-Glutamate + 5-Phosphoribosylamine  (cytosol)

47. 5-Phospho-D-ribosylamine:glycine ligase (ADP-forming), EC 6.3.4.13
   ATP + Glycine + 5-Phosphoribosylamine -> ADP + Phosphate + H+ + GAR  (cytosol)

48. P1,P4-Bis(5'-nucleosyl)-tetraphosphate nucleotidohydrolase, EC 3.6.1.17
   H2O + GppppG -> GTP + GMP  (cytosol)

49. P1,P4-Bis(5'-nucleosyl)-tetraphosphate nucleotidohydrolase, EC 3.6.1.17
   H2O + XppppX -> XMP + XTP  (cytosol)

50. XTP pyrophosphohydrolase, EC 3.6.1.19
   H2O + XTP -> PPi + XMP  (cytosol)

51. ATP:nucleoside-diphosphate phosphatransferase, EC 2.7.4.6
   ATP + dIDP <-> ADP + dITP  (cytosol)

52. 2'-Deoxyinosine-5'-triphosphate pyrophosphohydrolase, EC 3.6.1.19
   H2O + dITP -> PPi + dIMP  (cytosol)

53. 2',3'-Cyclic AMP 3'-nucleotidohydrolase, EC 3.1.4.16
   H2O + 2',3'-Cyclic AMP -> 3'-AMP  (cytosol)

54. 3'-Adenosine monophosphate phosphohydrolase, EC 3.1.3.6
   H2O + 3'-AMP -> Phosphate + H+ + Adenosine  (cytosol)

55. 1-(5'-Phosphoribosyl)-5-amino-4-imidazolecarboxamide:pyrophosphate, EC 2.4.2.7
   PRPP + 5-Amino-4-imidazolecarboxyamide -> PPi + AICAR  (cytosol)

56. 5'-Phosphoribosylformylglycinamide:L-glutamine amido-ligase, EC 6.3.5.3
   H2O + ATP + L-Glutamine + N-Formyl-GAR -> ADP + Phosphate + L-Glutamate + H+ + 5'-Phosphoribosylformylglycinamidine  (cytosol)

57. 2-(Formamido)-N1-(5-phosphoribosyl)acetamidine cyclo-ligase, EC 6.3.3.1
   ATP + 5'-Phosphoribosylformylglycinamidine <-> ADP + Phosphate + H+ + AIR  (cytosol)

58. 5-amino-1-(5-phospho-D-ribosyl)imidazole:carbon-dioxide ligase, EC 6.3.4.18
   ATP + H2CO3 + AIR -> ADP + Phosphate + 2 H+ + 5-phosphoribosyl-5-carboxyaminoimidazole  (cytosol)

59. 1-(5-Phosphoribosyl)-5-amino-4-carboxyimidazole:L-aspartate ligase, EC 6.3.2.6
   ATP + L-Aspartate + 5'-Phosphoribosyl-4-carboxy-5-aminoimidazole -> ADP + Phosphate + 2 H+ + SAICAR  (cytosol)

60. 2',3'-Cyclic GMP 3'-nucleotidohydrolase, EC 3.1.4.16
   H2O + 2',3'-Cyclic GMP -> Gp  (cytosol)

61. Guanosine 3'-phosphate phosphohydrolase, EC 3.1.3.6
   H2O + Gp -> Phosphate + H+ + Guanosine  (cytosol)

62. 5-carboxyamino-1-(5-phospho-D-ribosyl)imidazole carboxymutase, EC 5.4.99.18
   5'-Phosphoribosyl-4-carboxy-5-aminoimidazole -> H+ + 5-phosphoribosyl-5-carboxyaminoimidazole  (cytosol)

63. Ribonucleotide reductase: GTP, EC 1.17.4.2
   GTP + trdrd -> H2O + dGTP + trdox  (cytosol)

64. 2'-Deoxyguanosine 5'-triphosphate pyrophosphohydrolase, EC 3.6.1.19
   H2O + dGTP -> PPi + dGMP  (cytosol)

65. 2'-Deoxyguanosine 5'-monophosphate phosphohydrolase, EC 3.1.3.5, 3.1.3.5
   H2O + dGMP -> Phosphate + H+ + Deoxyguanosine  (cytosol)

66. dGTP triphosphohydrolase, EC 3.1.5.1
   H+ + Deoxyguanosine + Triphosphate -> H2O + dGTP  (cytosol)

67. ATP:nucleoside-diphosphate phosphatransferase, EC 2.7.4.6
   ATP + dGDP <-> ADP + dGTP  (cytosol)

68. ATP:(d)GMP phosphotransferase, EC 2.7.4.12, 2.7.4.8
   ATP + dGMP <-> ADP + dGDP  (cytosol)

69. dATP:pyruvate O2-phosphotransferase, EC 2.7.1.40
   Phosphoenolpyruvate + dGDP -> Pyruvate + dGTP  (cytosol)

70. (S)-Ureidoglycolate:NAD+ oxidoreductase, EC 1.1.1.154
   NADH + H+ + Oxalurate -> NAD + Ureidoglycolate  (cytosol)

71. (S)-Ureidoglycolate:NADP+ oxidoreductase, EC 1.1.1.154
   NADP + Ureidoglycolate <-> NADPH + H+ + Oxalurate  (cytosol)

Subsystem: Purine metabolism